P_copri_DSM18205 (cumbof/muODE): heterolactic fermentation
Organism: an organism or community that the file does not name
80 reactions and 15 genes.

1. acetyl-CoA:phosphate acetyltransferase, EC 2.3.1.8
   Phosphate + Acetyl-CoA ⇌ CoA + Acetylphosphate  (cytosol)
   Genes: NZ_GG662006_1_20 or NZ_GG662010_1_113
   KEGG R00230; MetaNetX MNXR103319

2. ATP:D-glucose 6-phosphotransferase, EC 2.7.1.1, 2.7.1.2
   D-Glucose + ATP → H+ + ADP + D-glucose-6-phosphate  (cytosol)
   Genes: NZ_GG662014_1_391
   KEGG R00299; MetaNetX MNXR100612

3. D-glucose-6-phosphate aldose-ketose-isomerase, EC 5.3.1.9
   D-glucose-6-phosphate ⇌ D-fructose-6-phosphate  (cytosol)
   Genes: NZ_GG662013_1_168
   KEGG R00771; MetaNetX MNXR106678

4. beta-D-Glucose 6-phosphate ketol-isomerase, EC 5.3.1.9
   beta-D-Glucose 6-phosphate ⇌ D-fructose-6-phosphate  (cytosol)
   Genes: NZ_GG662013_1_168

5. alpha-D-Glucose 6-phosphate ketol-isomerase, EC 5.3.1.9
   D-glucose-6-phosphate ⇌ beta-D-Glucose 6-phosphate  (cytosol)
   Genes: NZ_GG662013_1_168

6. 2-phospho-D-glycerate hydro-lyase (phosphoenolpyruvate-forming), EC 4.2.1.11
   2-Phospho-D-glycerate ⇌ H2O + Phosphoenolpyruvate  (cytosol)
   KEGG R00658; MetaNetX MNXR97932

7. ATP:pyruvate 2-O-phosphotransferase, EC 2.7.1.40
   H+ + ADP + Phosphoenolpyruvate → Pyruvate + ATP  (cytosol)
   Genes: NZ_GG662011_1_40
   KEGG R00200; MetaNetX MNXR103371

8. (S)-Lactate:NAD+ oxidoreductase, EC 1.1.1.27
   NAD + L-Lactate ⇌ H+ + Pyruvate + NADH  (cytosol)
   Genes: NZ_GG662013_1_186
   KEGG R00703; MetaNetX MNXR101040

9. GTP:pyruvate 2-O-phosphotransferase, EC 2.7.1.40
   H+ + Phosphoenolpyruvate + GDP → Pyruvate + GTP  (cytosol)
   Genes: NZ_GG662011_1_40
   KEGG R00430; MetaNetX MNXR100460

10. CTP:pyruvate 2-O-phosphotransferase, EC 2.7.1.40
   H+ + Phosphoenolpyruvate + CDP → Pyruvate + CTP  (cytosol)
   Genes: NZ_GG662011_1_40
   KEGG R00572; MetaNetX MNXR103373

11. UTP:pyruvate 2-O-phosphotransferase, EC 2.7.1.40
   H+ + UDP + Phosphoenolpyruvate → Pyruvate + UTP  (cytosol)
   Genes: NZ_GG662011_1_40
   KEGG R00659; MetaNetX MNXR103372

12. ITP:pyruvate 2-O-phosphotransferase, EC 2.7.1.40
   H+ + Phosphoenolpyruvate + IDP → Pyruvate + ITP  (cytosol)
   Genes: NZ_GG662011_1_40
   KEGG R00724; MetaNetX MNXR103374

13. ITP:D-glucose 6-phosphotransferase, EC 2.7.1.1, 2.7.1.2
   D-Glucose + ITP → H+ + D-glucose-6-phosphate + IDP  (cytosol)
   Genes: NZ_GG662014_1_391
   KEGG R00725; MetaNetX MNXR105324

14. ITP:D-fructose 6-phosphotransferase, EC 2.7.1.1, 2.7.1.2
   ITP + D-Fructose → H+ + IDP + D-fructose-6-phosphate  (cytosol)
   Genes: NZ_GG662014_1_391
   KEGG R00876; MetaNetX MNXR106729

15. ITP:D-mannose 6-phosphotransferase, EC 2.7.1.1, 2.7.1.2
   ITP + D-Mannose → H+ + IDP + D-mannose-6-phosphate  (cytosol)
   Genes: NZ_GG662014_1_391
   KEGG R01327; MetaNetX MNXR105328

16. ITP:D-glucosamine 6-phosphotransferase, EC 2.7.1.1, 2.7.1.2
   ITP + GLUM → H+ + IDP + D-Glucosamine phosphate  (cytosol)
   Genes: NZ_GG662014_1_391
   KEGG R01964; MetaNetX MNXR105330

17. ITP:D-hexose 6-phosphotransferase, EC 2.7.1.1, 2.7.1.2
   ITP + D-Hexose → IDP + D-Hexose 6-phosphate  (cytosol)
   Genes: NZ_GG662014_1_391
   KEGG R02849; MetaNetX MNXR107774

18. ITP:D-hexose 6-phosphotransferase, EC 2.7.1.1, 2.7.1.2
   ITP + Sorbitol → H+ + IDP + Sorbitol 6-phosphate  (cytosol)
   Genes: NZ_GG662014_1_391
   KEGG R02867; MetaNetX MNXR107788

19. ITP:D-glucose 6-phosphotransferase, EC 2.7.1.1, 2.7.1.2
   ITP + ALPHA-D-GLUCOSE → H+ + IDP + 6-O-phosphonato-alpha-D-glucopyranose  (cytosol)
   Genes: NZ_GG662014_1_391

20. alpha-D-Glucose 6-phosphate ketol-isomerase, EC 5.3.1.9
   6-O-phosphonato-alpha-D-glucopyranose ⇌ 6-O-phosphonato-beta-D-fructofuranose  (cytosol)
   Genes: NZ_GG662013_1_168

21. ITP:D-glucose 6-phosphotransferase, EC 2.7.1.1, 2.7.1.2
   beta-D-Glucose + ITP → H+ + IDP + beta-D-Glucose 6-phosphate  (cytosol)
   Genes: NZ_GG662014_1_391

22. ITP:D-fructose 6-phosphotransferase, EC 2.7.1.1, 2.7.1.2
   ITP + D-Fructose → H+ + IDP + 6-O-phosphonato-beta-D-fructofuranose  (cytosol)
   Genes: NZ_GG662014_1_391

23. ITP:D-mannose 6-phosphotransferase, EC 2.7.1.1, 2.7.1.2
   ITP + ALPHA-D-MANNOSE → H+ + IDP + D-mannose-6-phosphate  (cytosol)
   Genes: NZ_GG662014_1_391

24. ITP:D-mannose 6-phosphotransferase, EC 2.7.1.1, 2.7.1.2
   ITP + beta-D-Mannose → H+ + IDP + D-mannose-6-phosphate  (cytosol)
   Genes: NZ_GG662014_1_391

25. ITP:D-glucosamine 6-phosphotransferase, EC 2.7.1.1, 2.7.1.2
   ITP + beta-D-Glucosamine → H+ + IDP + D-Glucosamine phosphate  (cytosol)
   Genes: NZ_GG662014_1_391

26. dATP:pyruvate 2-O-phosphotransferase, EC 2.7.1.40
   H+ + Phosphoenolpyruvate + dADP → Pyruvate + dATP  (cytosol)
   Genes: NZ_GG662011_1_40
   KEGG R01138; MetaNetX MNXR97145

27. dATP:D-glucose 6-phosphotransferase, EC 2.7.1.1, 2.7.1.2
   D-Glucose + dATP → H+ + D-glucose-6-phosphate + dADP  (cytosol)
   Genes: NZ_GG662014_1_391
   KEGG R01139; MetaNetX MNXR105325

28. dATP:D-fructose 6-phosphotransferase, EC 2.7.1.1, 2.7.1.2
   D-Fructose + dATP → H+ + D-fructose-6-phosphate + dADP  (cytosol)
   Genes: NZ_GG662014_1_391
   KEGG R01140; MetaNetX MNXR106836

29. dATP:D-mannose 6-phosphotransferase, EC 2.7.1.1, 2.7.1.2
   dATP + D-Mannose → H+ + dADP + D-mannose-6-phosphate  (cytosol)
   Genes: NZ_GG662014_1_391
   KEGG R01330; MetaNetX MNXR105329

30. dATP:D-glucosamine 6-phosphotransferase, EC 2.7.1.1, 2.7.1.2
   dATP + GLUM → H+ + D-Glucosamine phosphate + dADP  (cytosol)
   Genes: NZ_GG662014_1_391
   KEGG R01965; MetaNetX MNXR105331

31. dATP:D-hexose 6-phosphotransferase, EC 2.7.1.1, 2.7.1.2
   dATP + D-Hexose → dADP + D-Hexose 6-phosphate  (cytosol)
   Genes: NZ_GG662014_1_391
   KEGG R02850; MetaNetX MNXR107775

32. dATP:D-hexose 6-phosphotransferase, EC 2.7.1.1, 2.7.1.2
   dATP + Sorbitol → H+ + dADP + Sorbitol 6-phosphate  (cytosol)
   Genes: NZ_GG662014_1_391
   KEGG R02868; MetaNetX MNXR107789

33. dATP:D-glucose 6-phosphotransferase, EC 2.7.1.1, 2.7.1.2
   dATP + ALPHA-D-GLUCOSE → H+ + dADP + 6-O-phosphonato-alpha-D-glucopyranose  (cytosol)
   Genes: NZ_GG662014_1_391

34. dATP:D-glucose 6-phosphotransferase, EC 2.7.1.1, 2.7.1.2
   beta-D-Glucose + dATP → H+ + dADP + beta-D-Glucose 6-phosphate  (cytosol)
   Genes: NZ_GG662014_1_391

35. dATP:D-fructose 6-phosphotransferase, EC 2.7.1.1, 2.7.1.2
   D-Fructose + dATP → H+ + dADP + 6-O-phosphonato-beta-D-fructofuranose  (cytosol)
   Genes: NZ_GG662014_1_391

36. dATP:D-mannose 6-phosphotransferase, EC 2.7.1.1, 2.7.1.2
   dATP + ALPHA-D-MANNOSE → H+ + dADP + D-mannose-6-phosphate  (cytosol)
   Genes: NZ_GG662014_1_391

37. dATP:D-mannose 6-phosphotransferase, EC 2.7.1.1, 2.7.1.2
   dATP + beta-D-Mannose → H+ + dADP + D-mannose-6-phosphate  (cytosol)
   Genes: NZ_GG662014_1_391

38. dATP:D-glucosamine 6-phosphotransferase, EC 2.7.1.1, 2.7.1.2
   dATP + beta-D-Glucosamine → H+ + D-Glucosamine phosphate + dADP  (cytosol)
   Genes: NZ_GG662014_1_391

39. dGTP:pyruvate 2-O-phosphotransferase, EC 2.7.1.40
   H+ + Phosphoenolpyruvate + dGDP → Pyruvate + dGTP  (cytosol)
   Genes: NZ_GG662011_1_40
   KEGG R01858; MetaNetX MNXR95613

40. NTP:pyruvate O2-phosphotransferase, EC 2.7.1.40
   H+ + Phosphoenolpyruvate + NDP → Pyruvate + NTP  (cytosol)
   Genes: NZ_GG662011_1_40
   KEGG R02320; MetaNetX MNXR107441

41. Ethanol:NAD+ oxidoreductase, EC 1.1.1.1
   NAD + Ethanol ⇌ H+ + NADH + Acetaldehyde  (cytosol)
   Genes: NZ_GG662007_1_281 or NZ_GG662014_1_427
   KEGG R00754; MetaNetX MNXR95725

42. ATP:D-fructose 6-phosphotransferase, EC 2.7.1.1, 2.7.1.2
   ATP + D-Fructose → H+ + ADP + D-fructose-6-phosphate  (cytosol)
   Genes: NZ_GG662014_1_391
   KEGG R00760; MetaNetX MNXR106668

43. Glycerol:NAD+ oxidoreductase, EC 1.1.1.21
   NAD + Glycerol ⇌ H+ + NADH + D-Glyceraldehyde  (cytosol)
   Genes: NZ_GG662007_1_281 or NZ_GG662014_1_348 or NZ_GG662014_1_427 or NZ_GG662014_1_564
   KEGG R01036; MetaNetX MNXR95709

44. ATP:D-mannose 6-phosphotransferase, EC 2.7.1.1, 2.7.1.2
   ATP + D-Mannose → H+ + ADP + D-mannose-6-phosphate  (cytosol)
   Genes: NZ_GG662014_1_391
   KEGG R01326; MetaNetX MNXR95795

45. 2-Phospho-D-glycerate 2,3-phosphomutase, EC 5.4.2.12
   2-Phospho-D-glycerate ⇌ 3-Phosphoglycerate  (cytosol)
   KEGG R01518; MetaNetX MNXR102547

46. ATP:3-phospho-D-glycerate 1-phosphotransferase, EC 2.7.2.3
   ATP + 3-Phosphoglycerate ⇌ ADP + 1,3-Bisphospho-D-glycerate  (cytosol)
   Genes: NZ_GG662011_1_47
   KEGG R01512; MetaNetX MNXR102538

47. D-Glyceraldehyde-3-phosphate:NAD+ oxidoreductase(phosphorylating), EC 1.2.1.12
   Phosphate + NAD + Glyceraldehyde3-phosphate ⇌ H+ + NADH + 1,3-Bisphospho-D-glycerate  (cytosol)
   Genes: NZ_GG662011_1_48 or NZ_GG662014_1_642
   KEGG R01061; MetaNetX MNXR100040

48. 3-phospho-D-glycerate 1,2-phosphomutase, EC 5.4.2.11
   H+ + 1,3-Bisphospho-D-glycerate → DPG  (cytosol)
   KEGG R01662; MetaNetX MNXR107112

49. 2,3-bisphospho-D-glycerate 2-phosphohydrolase, EC 5.4.2.11
   H2O + DPG → Phosphate + 2 H+ + 3-Phosphoglycerate  (cytosol)

50. D-Ribulose-5-phosphate 3-epimerase, EC 5.1.3.1
   D-Ribulose5-phosphate ⇌ D-Xylulose5-phosphate  (cytosol)
   Genes: NZ_GG662010_1_220
   KEGG R01529; MetaNetX MNXR104083

51. D-Xylulose 5-phosphate D-glyceraldehyde-3-phosphate-lyase (adding phosphate; acetyl-phosphate-forming), EC 4.1.2.9
   Phosphate + D-Xylulose5-phosphate → H2O + Acetylphosphate + Glyceraldehyde3-phosphate  (cytosol)
   Genes: NZ_GG662014_1_799
   KEGG R01621; MetaNetX MNXR107093

52. ATP:beta-D-glucose 6-phosphotransferase, EC 2.7.1.1, 2.7.1.2
   beta-D-Glucose + ATP → H+ + ADP + beta-D-Glucose 6-phosphate  (cytosol)
   Genes: NZ_GG662014_1_391
   KEGG R01600; MetaNetX MNXR107081

53. ATP:D-glucosamine 6-phosphotransferase, EC 2.7.1.1, 2.7.1.2
   ATP + GLUM → H+ + ADP + D-Glucosamine phosphate  (cytosol)
   Genes: NZ_GG662014_1_391
   KEGG R01961; MetaNetX MNXR100613

54. Retinol:NAD+ oxidoreductase, EC 1.1.1.1
   NAD + Retinol ⇌ H+ + NADH + Retinal  (cytosol)
   Genes: NZ_GG662007_1_281 or NZ_GG662014_1_427
   KEGG R02124; MetaNetX MNXR103439

55. (R)-Mevalonate:NAD+ oxidoreductase, EC 1.1.1.1
   NADH + Mevaldate → NAD + Mevalonic acid  (cytosol)
   Genes: NZ_GG662007_1_281 or NZ_GG662014_1_427
   KEGG R02246; MetaNetX MNXR107403

56. Propane-1,3-diol:NAD+ 1-oxidoreductase, EC 1.1.1.1
   H+ + NADH + Propanal ⇌ NAD + Optal  (cytosol)
   Genes: NZ_GG662007_1_281 or NZ_GG662014_1_427
   KEGG R02377; MetaNetX MNXR95727

57. Phenylethylalcohol:NAD+ oxidoreductase, EC 1.1.1.1
   NAD + 2-phenylethanol ⇌ H+ + NADH + alpha-Tolualdehyde  (cytosol)
   Genes: NZ_GG662007_1_281 or NZ_GG662014_1_427
   KEGG R02611; MetaNetX MNXR95722

58. ATP:D-hexose 6-phosphotransferase, EC 2.7.1.1, 2.7.1.2
   ATP + D-Hexose → ADP + D-Hexose 6-phosphate  (cytosol)
   Genes: NZ_GG662014_1_391
   KEGG R02848; MetaNetX MNXR107773

59. ATP:D-hexose 6-phosphotransferase, EC 2.7.1.1, 2.7.1.2
   ATP + Sorbitol → H+ + ADP + Sorbitol 6-phosphate  (cytosol)
   Genes: NZ_GG662014_1_391
   KEGG R02865; MetaNetX MNXR107786

60. 3-Mercaptolactate:NAD+ oxidoreductase, EC 1.1.1.27
   NAD + 3-Mercaptolactate ⇌ H+ + NADH + Mercaptopyruvate  (cytosol)
   Genes: NZ_GG662013_1_186
   KEGG R03104; MetaNetX MNXR107949

61. 3-Phospho-D-erythronate hydro-lyase, EC 4.2.1.11
   3-Phospho-D-erythronate ⇌ H2O + Phosphoenol-4-deoxy-3-tetrulosonate  (cytosol)
   KEGG R04206; MetaNetX MNXR108733

62. 4-Hydroxyphenylethanol:NAD+ oxidoreductase, EC 1.1.1.1
   NAD + Tyrosol ⇌ H+ + NADH + 4-Hydroxyphenylacetaldehyde  (cytosol)
   Genes: NZ_GG662007_1_281 or NZ_GG662014_1_427
   KEGG R04304; MetaNetX MNXR108795

63. rxn03282, EC 1.1.1.1
   NAD + 5beta-Cholestane-3alpha,7alpha,26-triol ⇌ H+ + NADH + 3alpha,7alpha-Dihydroxy-5beta-cholestan-26-al  (cytosol)
   Genes: NZ_GG662007_1_281 or NZ_GG662014_1_427
   KEGG R04805; MetaNetX MNXR109129

64. 3,4-Dihydroxyphenylethyleneglycol:NAD+ oxidoreductase, EC 1.1.1.1
   NAD + 3,4-Dihydroxyphenylethyleneglycol ⇌ H+ + NADH + 3,4-Dihydroxymandelaldehyde  (cytosol)
   Genes: NZ_GG662007_1_281 or NZ_GG662014_1_427
   KEGG R04880; MetaNetX MNXR94833

65. 3-Methylbutanol:NAD(P) oxidoreductase, EC 1.1.1.1
   NAD + Isoamyl alcohol ⇌ H+ + NADH + 3-Methylbutanal  (cytosol)
   Genes: NZ_GG662007_1_281 or NZ_GG662014_1_427
   MetaNetX MNXR95720

66. 1-hydroxymethylnaphthalene:NAD+ oxidoreductase, EC 1.1.1.1
   NAD + 1-Naphthalenemethanol ⇌ H+ + NADH + 1-Naphthaldehyde  (cytosol)
   Genes: NZ_GG662007_1_281 or NZ_GG662014_1_427
   KEGG R06917; MetaNetX MNXR110642

67. (2-naphthyl)methanol:NAD+ oxidoreductase, EC 1.1.1.1
   NAD + (2-Naphthyl)methanol ⇌ H+ + NADH + 2-Naphthaldehyde  (cytosol)
   Genes: NZ_GG662007_1_281 or NZ_GG662014_1_427
   KEGG R06927; MetaNetX MNXR110652

68. Trichloroethanol:NAD+ oxidoreductase, EC 1.1.1.1
   H+ + NADH + Chloral hydrate → H2O + NAD + Trichloroethanol  (cytosol)
   Genes: NZ_GG662007_1_281 or NZ_GG662014_1_427
   KEGG R07105; MetaNetX MNXR110813

69. alcophosphamide:NAD+ oxidoreductase, EC 1.1.1.1
   H+ + NADH + Aldophosphamide ⇌ NAD + Alcophosphamide  (cytosol)
   Genes: NZ_GG662007_1_281 or NZ_GG662014_1_427
   KEGG R08281; MetaNetX MNXR111836

70. 2-phenyl-1,3-propanediol monocarbamate:NAD+ oxidoreductase, EC 1.1.1.1
   NAD + 2-Phenyl-1,3-propanediol monocarbamate ⇌ H+ + NADH + 3-Carbamoyl-2-phenylpropionaldehyde  (cytosol)
   Genes: NZ_GG662007_1_281 or NZ_GG662014_1_427
   KEGG R08306; MetaNetX MNXR111858

71. 4-hydroxy-5-phenyltetrahydro-1,3-oxazin-2-one:NAD+ oxidoreductase, EC 1.1.1.1
   NAD + 4-Hydroxy-5-phenyltetrahydro-1,3-oxazin-2-one ⇌ H+ + NADH + 5-Phenyl-1,3-oxazinane-2,4-dione  (cytosol)
   Genes: NZ_GG662007_1_281 or NZ_GG662014_1_427
   KEGG R08310; MetaNetX MNXR111862

72. trans-3-Chloro-2-propene-1-ol:NAD+ oxidoreductase, EC 1.1.1.1
   NAD + trans-3-Chloro-2-propene-1-ol ⇌ H+ + NADH + 3-Chloroallyl aldehyde  (cytosol)
   Genes: NZ_GG662007_1_281 or NZ_GG662014_1_427
   KEGG R05233; MetaNetX MNXR109409

73. cis-3-Chloro-2-propene-1-ol:NAD+ oxidoreductase, EC 1.1.1.1
   NAD + cis-3-Chloro-2-propene-1-ol ⇌ H+ + NADH + cis-3-Chloroallyl aldehyde  (cytosol)
   Genes: NZ_GG662007_1_281 or NZ_GG662014_1_427
   KEGG R05234; MetaNetX MNXR109410

74. ATP:D-fructose 6-phosphotransferase, EC 2.7.1.1, 2.7.1.2
   ATP + D-Fructose → H+ + ADP + 6-O-phosphonato-beta-D-fructofuranose  (cytosol)
   Genes: NZ_GG662014_1_391

75. ATP:D-mannose 6-phosphotransferase, EC 2.7.1.1, 2.7.1.2
   ATP + ALPHA-D-MANNOSE → H+ + ADP + D-mannose-6-phosphate  (cytosol)
   Genes: NZ_GG662014_1_391

76. ATP:D-mannose 6-phosphotransferase, EC 2.7.1.1, 2.7.1.2
   ATP + beta-D-Mannose → H+ + ADP + D-mannose-6-phosphate  (cytosol)
   Genes: NZ_GG662014_1_391

77. ATP:alpha-D-glucose 6-phosphotransferase, EC 2.7.1.1, 2.7.1.2
   ATP + ALPHA-D-GLUCOSE → H+ + ADP + 6-O-phosphonato-alpha-D-glucopyranose  (cytosol)
   Genes: NZ_GG662014_1_391

78. ATP:D-glucosamine 6-phosphotransferase, EC 2.7.1.1, 2.7.1.2
   ATP + beta-D-Glucosamine → H+ + ADP + D-Glucosamine phosphate  (cytosol)
   Genes: NZ_GG662014_1_391

79. ATP:D-fructose 6-phosphotransferase, EC 2.7.1.1, 2.7.1.2
   ATP + FRUCTOSE → H+ + ADP + 6-O-phosphonato-beta-D-fructofuranose  (cytosol)
   Genes: NZ_GG662014_1_391

80. Ribulose Phosphate 3 Epimerase, EC 5.1.3.1
   L-ribulose-5-phosphate ⇌ L-Xylulose 5-phosphate  (cytosol)
   Genes: NZ_GG662010_1_220